Reactions with no subsystem in an organism or community that the file does not name
Subsystem of M2_S150.asm1 (Gibbons-Lab/2023_cdiff_venturelli), a genome-scale metabolic model of an organism or community that the file does not name. It holds 4 reactions and 2 genes.

- N6 Acetyl LL 2 6 diaminoheptanedioate + H2O + H+ → LL-2,6-Diaminoheptanedioate + Acetate in the cytosol. Acetyl diaminopimelate deacetylase, encoded by M2_S150_k141_29_42.
- H+ + NADH + O2 → Hydrogen peroxide + NAD+ in the cytosol. NADH oxidase (EC 1.6.3.1, 1.6.3.3), encoded by M2_S150_k141_92_85. Rhea 11264, 11265; KEGG R07171; MetaNetX MNXR102010.
- 0.000223 10-Formyltetrahydrofolate + 0.513689 L-Alanine + 0.000223 S-Adenosyl-L-methionine + 0.295792 L-Arginine + 0.241055 L-Asparagine + 0.241055 L-Aspartate + 54.1248 ATP + 0.005205 Calcium + 0.005205 Chloride + 0.000576 CoA + 0.0001 Co2+ + 0.133508 CTP + 0.000709 Copper + 0.09158 L-Cysteine + 0.026166 DATP + 0.027017 DCTP + 0.027017 DGTP + 0.026166 DTTP + 0.000223 FAD + 0.006715 Fe2+ + 0.007808 Iron (Fe3+) + 0.26316 L-Glutamine + 0.26316 L-Glutamate + 0.612638 Glycine + 0.215096 GTP + 48.6015 H2O + 0.094738 L-Histidine + 0.290529 L-Isoleucine + 0.195193 Potassium + 0.450531 L-Leucine + 0.343161 L-Lysine + 0.153686 L-Methionine + 0.008675 Magnesium + 0.000223 5,10-Methylenetetrahydrofolate + 0.000691 Manganese + 0.0001 Menaquinol 8 + 0.001831 NAD+ + 0.000447 NADP+ + 0.185265 L-Phenylalanine + 0.221055 L-Proline + 0.000223 Pyridoxal 5'-phosphate + 0.000223 Riboflavin C17H20N4O6 + 0.215792 L-Serine + 0.004338 Sulfate + 0.000223 5,6,7,8-Tetrahydrofolate + 0.000223 Thiamine diphosphate + 0.253687 L-Threonine + 0.056843 L-Tryptophan + 0.137896 L-Tyrosine + 0.1 Undecaprenyl-diphospho-N-acetylmuramoyl-(N-acetylglucosamine)-L-ala-D-glu-meso-2,6-diaminopimeloyl-D-ala-D-ala + 0.144104 UTP + 0.423162 L-Valine + 0.000341 Zinc → 53.95 ADP + 53.95 H+ + 53.9457 Phosphate + 0.773903 Diphosphate in the cytosol. Biomass reaction, no gene assigned.
- 6 Reduced ferredoxin + 7 H+ + Nitrite → 6 Oxidized ferredoxin + 2 H2O + Ammonia in the cytosol. Ferredoxin-Nitrite Reductase, no gene assigned.